One subsystem of AGORA2 Acinetobacter baumannii NIPH 70, a genome-scale metabolic model of Acinetobacter baumannii NIPH 70, version 2.01: 36 reactions and 42 genes.

reaction | equation | compartment | EC | gene rule | PMID
3-hydroxyisobutyryl-CoA hydrolase | (S)-3-Hydroxyisobutyryl-CoA + H2O -> 3-hydroxy-2-methylpropanoate + CoA + H+ | cytosol | 3.1.2.4 | F915_RS15455 or F915_RS22500 | -
3 hydroxyisobutyrate dehydrogenase | 3-hydroxy-2-methylpropanoate + NAD+ -> 2-methyl-3-oxopropanoate + H+ + NADH | cytosol | 1.1.1.31 | (F915_RS08905 or F915_RS22520) or (F915_RS08750 or F915_RS21600 or F915_RS16930 or F915_RS12205) | -
methylmalonate-semialdehyde dehydrogenase | 2-methyl-3-oxopropanoate + CoA + NAD+ -> CO2 + NADH + Propanoyl-CoA | cytosol | 1.2.1.27 | F915_RS11780 or F915_RS22525 | -
acyl-CoA dehydrogenase (Isobutiryl-CoA) | 2 isobutyryl-CoA(4-) + O2 -> 2 2-Methylprop-2-enoyl-CoA + 2 H2O | cytosol | 1.3.8.1 | F915_RS22510 or F915_RS17575 | -
2-Methylpropanoyl-coa[c]:(acceptor) 2,3-oxidoreductase | FAD + isobutyryl-CoA(4-) <-> 2-Methylprop-2-enoyl-CoA + FADH2 | cytosol | 1.3.8.1, 1.3.8.7, 1.3.99.12 | F915_RS15200 | -
dihydroxy-acid dehydratase (2,3-dihydroxy-3-methylbutanoate) | (R)-2,3-Dihydroxy-3-methylbutanoate -> 3-methyl-2-oxobutanoate + H2O | cytosol | 4.2.1.9 | 1217628.3.24.peg | -
3-methyl-2-oxobutanoate synthase | 3-Carboxy-3-hydroxy-4-methylpentanoate + CoA + H+ <-> 3-methyl-2-oxobutanoate + Acetyl-CoA + H2O | cytosol | 2.3.3.13, 4.1.3.12 | 1217628.3.3015.peg | -
Valine Transaminase | 2-Oxoglutarate + L-valine <-> 3-methyl-2-oxobutanoate + L-glutamate | cytosol | 2.6.1.42, 2.6.1.6 | 1217628.3.527_18.peg | -
Isoleucine Transaminase | 2-Oxoglutarate + L-isoleucine <-> 3-methyl-2-oxopentanoate + L-glutamate | cytosol | 2.6.1.42 | 1217628.3.527_18.peg | -
2-oxoisovalerate dehydrogenase (acylating; 3-methyl-2-oxopentanoate) | 3-methyl-2-oxopentanoate + CoA + NAD+ -> 2-methylbutanoyl-CoA(4-) + CO2 + NADH | cytosol | 1.2.1.25 | - | -
(S)-2-methylbutanoyl-coa[c]:acceptor 2,3-oxidoreductase | 2-methylbutanoyl-CoA(4-) + FAD <-> 2-methylcrotonoyl-CoA(4-) + FADH2 | cytosol | 1.3.8.1, 1.3.8.7, 1.3.99.12 | F915_RS15200 | -
(S)-2-methylbutanoyl-CoA:oxygen 2,3-oxidoreductase | 2 2-methylbutanoyl-CoA(4-) + O2 -> 2 2-methylcrotonoyl-CoA(4-) + 2 H2O | cytosol | 1.3.8.1 | (F915_RS23360 or F915_RS13820 or F915_RS11530 or F915_RS11255 or F915_RS08090 or F915_RS23340) or (F915_RS17575 or F915_RS22510) | -
Leucine Transaminase | 2-Oxoglutarate + L-leucine <-> 4-methyl-2-oxopentanoate + L-glutamate | cytosol | 2.6.1.42, 2.6.1.6, 2.6.1.67 | 1217628.3.527_18.peg | -
2-oxoisovalerate dehydrogenase (acylating; 4-methyl-2-oxopentaoate) | 4-methyl-2-oxopentanoate + CoA + NAD+ <-> CO2 + Isovaleryl-CoA + NADH | cytosol | 1.2.1.25 | - | -
3-Methylbutanoyl-CoA:(acceptor) 2,3-oxidoreductase | FAD + Isovaleryl-CoA <-> 3-methylbut-2-enoyl-CoA(4-) + FADH2 | cytosol | 1.3.8.4 | F915_RS16490 | -
Methylcrotonyl-CoA carboxylase | 3-methylbut-2-enoyl-CoA(4-) + ATP + Bicarbonate <-> trans-3-methylglutaconyl-CoA(5-) + ADP + H+ + phosphate | cytosol | 6.4.1.4 | F915_RS16505 or (unknown gene and F915_RS16495) | -
(S)-3-Hydroxy-3-methylglutaryl-CoA hydro-lyase | Hydroxymethylglutaryl-CoA <-> trans-3-methylglutaconyl-CoA(5-) + H2O | cytosol | 4.2.1.18 | F915_RS16500 | -
(2R,3S)-3-methylmalate:NAD+ oxidoreductase | D-erythro-3-Methylmalate + NAD+ -> 2-Oxobutanoate + CO2 + NADH | cytosol | - | 1217628.3.3070.peg | -
(S)-2-Aceto-2-hydroxybutanoate pyruvate-lyase (carboxylating) | 2-Oxobutanoate + Hydroxy ethyl Thiamin diphosphate <-> (S)-2-Aceto-2-hydroxybutanoate + Thiamine diphosphate | cytosol | 2.2.1.6 | 1217628.3.2965_7.peg or 1217628.3.2966_6.peg | -
(S)-2-Aceto-2-hydroxybutanoate isomerase | (S)-2-Aceto-2-hydroxybutanoate <-> (R)-3-Hydroxy-3-methyl-2-oxopentanoate | cytosol | 1.1.1.86, 5.4.99.3 | F915_RS20530 | -
(R)-2,3-Dihydroxy-3-methylpentanoate:NADP+ oxidoreductase | (R)-2,3-Dihydroxy-3-methylpentanoate + NADP+ <-> (R)-3-Hydroxy-3-methyl-2-oxopentanoate + H+ + NADPH | cytosol | 1.1.1.86 | F915_RS20530 | -
ketol-acid reductoisomerase (2-Acetolactate) | (S)-2-Aceto-2-hydroxybutanoate + H+ + NADPH <-> (R)-2,3-Dihydroxy-3-methylpentanoate + NADP+ | cytosol | 1.1.1.86 | 1217628.3.2964.peg | -
Dihydroxy-acid dehydratase (2,3-dihydroxy-3-methylpentanoate) | (R)-2,3-Dihydroxy-3-methylpentanoate -> 3-methyl-2-oxopentanoate + H2O | cytosol | 4.2.1.9 | 1217628.3.24.peg | -
pyruvatethiamin diphosphate acetaldehydetransferase | H+ + Pyruvate + Thiamine diphosphate -> CO2 + Hydroxy ethyl Thiamin diphosphate | cytosol | 2.2.1.6 | F915_RS10790 or (F915_RS20540 and F915_RS20535) or F915_RS06630 | -
2-Acetolactate pyruvate-lyase (carboxylating) | (S)-2-Acetolactate + Thiamine diphosphate <-> Hydroxy ethyl Thiamin diphosphate + Pyruvate | cytosol | 2.2.1.6 | 1217628.3.2965_7.peg or 1217628.3.2966_6.peg | -
Lipoamide synthase | S-Acetyldihydrolipoamide + Thiamine diphosphate -> Hydroxy ethyl Thiamin diphosphate + lipoamide | cytosol | 1.2.4.1 | F915_RS06630 | -
3-isopropylmalate dehydrogenase (EC 1.1.1.85) | 3-Carboxy-2-hydroxy-4-methylpentanoate + NAD+ <-> 3-Carboxy-4-methyl-2-oxopentanoate + H+ + NADH | cytosol | 1.1.1.85 | 1217628.3.3070.peg | -
2-Oxo-4-methyl-3-carboxypentanoate decarboxylation | 3-Carboxy-4-methyl-2-oxopentanoate + H+ -> 4-methyl-2-oxopentanoate + CO2 | cytosol | 1.1.1.85 | - | -
3-isopropylmalate dehydratase | 3-Carboxy-2-hydroxy-4-methylpentanoate <-> 2-Isopropylmaleate + H2O | cytosol | 4.2.1.33 | 1217628.3.3072_16.peg or 1217628.3.3073_15.peg | -
2-isopropylmalate hydratase | 2-Isopropylmaleate + H2O <-> 3-Carboxy-3-hydroxy-4-methylpentanoate | cytosol | 4.2.1.33 | 1217628.3.3072_16.peg or 1217628.3.3073_15.peg | -
ketol-acid reductoisomerase (2,3-dihydroxy-3-methylbutanoate) | (R)-2,3-Dihydroxy-3-methylbutanoate + NADP+ <-> (S)-2-Acetolactate + H+ + NADPH | cytosol | 1.1.1.86 | 1217628.3.2964.peg | -
(S)-2-Acetolactate isomerase | (S)-2-Acetolactate <-> 2-Oxo-3-hydroxyisovalerate | cytosol | 5.4.99.3, 1.1.1.86 | 1217628.3.2964.peg | -
ketol-acid reductoisomerase (2,3-dihydroxy-3-methylbutanoate) | (R)-2,3-Dihydroxy-3-methylbutanoate + NADP+ <-> 2-Oxo-3-hydroxyisovalerate + H+ + NADPH | cytosol | 1.1.1.86 | 1217628.3.2964.peg | -
2-Methylacetyl-CoA thiolase | 2-methylacetoacetyl-CoA(4-) + CoA -> Acetyl-CoA + Propanoyl-CoA | cytosol | 2.3.1.16 | F915_RS12670 or F915_RS08800 or F915_RS21605 or F915_RS14710 or F915_RS08755 | -
methylmalonate-semialdehyde dehydrogenase (malonic semialdehyde) | CoA + 3-oxopropanoate + NAD+ -> Acetyl-CoA + CO2 + NADH | cytosol | 1.2.1.27 | F915_RS22525 or F915_RS11780 | -
3-oxoacid CoA-transferase (Succinyl-CoA: acetoacetate) | Acetoacetate + Succinyl-CoA -> Acetoacetyl-CoA + Succinate | cytosol | 2.8.3.5 | - | -

Subsystem: Valine, leucine, and isoleucine metabolism